Butanoate metabolism in Brachyspira hyodysenteriae (strain ATCC 49526 / WA1)
Subsystem of Path2Models BMID000000140312, a genome-scale metabolic model of Brachyspira hyodysenteriae (strain ATCC 49526 / WA1). It holds 14 reactions and 15 genes.
The model assigns no subsystems; reactions are grouped by the KEGG pathway of their KEGG reaction, so a group may be only a fragment of its pathway. Arrows are two-way because the pipeline did not curate directions.

reaction | equation | compartment | EC | gene rule | PMID
Butanoyl-CoA:oxygen 2-oxidoreductase | H(+) + crotonoyl-CoA(4-) + FADH2 <=> H(+) + butanoyl-CoA + FAD | intracellular | 1.3.3.6, 1.3.8.1, 1.3.8.7, 1.3.99.-, 1.3.99.2, 1.3.99.3 | BHWA1_01911 | -
Butanoyl-CoA:(acceptor) 2,3-oxidoreductase | H(+) + NADH(2-) + crotonoyl-CoA(4-) <=> butanoyl-CoA + NAD(+) | intracellular | 1.3.1.44, 1.3.8.1, 1.3.99.2 | BHWA1_01911 | -
Butanoyl-CoA:acetate CoA-transferase | acetyl-CoA(4-) + butyrate <=> butanoyl-CoA + acetate | intracellular | 2.8.3.8 | MetaCyc_GJI7_2213_MONOMER | -
butanal:NADP+ oxidoreductase (CoA-acylating) | H(+) + butanoyl-CoA + NADPH <=> butanal + CoA + NADP(+) | intracellular | 1.2.1.10, 1.2.1.57 | MetaCyc_GJI7_1757_MONOMER | -
R03544 | H(+) + NADH(2-) + butanal <=> butan-1-ol + NAD(+) | intracellular | 1.1.1.- | - | -
R03545 | H(+) + butanal + NADPH <=> butan-1-ol + NADP(+) | intracellular | 1.1.1.- | - | -
(S)-3-Hydroxybutanoyl-CoA:NADP+ oxidoreductase | H(+) + acetoacetyl-CoA(4-) + NADPH <=> (S)-3-hydroxybutanoyl-CoA(4-) + NADP(+) | intracellular | 1.1.1.157, 1.1.1.35 | BHWA1_00112 | -
(S)-3-Hydroxybutanoyl-CoA:NAD+ oxidoreductase | H(+) + NADH(2-) + acetoacetyl-CoA(4-) <=> (S)-3-hydroxybutanoyl-CoA(4-) + NAD(+) | intracellular | 1.1.1.157, 1.1.1.211, 1.1.1.35 | BHWA1_00112 | -
(S)-3-Hydroxybutanoyl-CoA hydro-lyase | H2O + crotonoyl-CoA(4-) <=> (S)-3-hydroxybutanoyl-CoA(4-) | intracellular | 4.2.1.-, 4.2.1.116, 4.2.1.17, 4.2.1.55 | BHWA1_00111 or MetaCyc_GJI7_111_MONOMER or MetaCyc_GJI7_112_MONOMER | -
Acetyl-CoA:acetyl-CoA C-acetyltransferase | CoA + acetoacetyl-CoA(4-) <=> 2 acetyl-CoA(4-) | intracellular | 2.3.1.16, 2.3.1.9 | BHWA1_00110 or BHWA1_01674 | -
pyruvate:ferredoxin 2-oxidoreductase (CoA-acetylating) | H(+) + CO(2) + reduced ferredoxin + acetyl-CoA(4-) <=> CoA + oxidized ferredoxin + pyruvate | intracellular | 1.2.7.-, 1.2.7.1 | BHWA1_01937 or BHWA1_01938 | -
pyruvate:pyruvate acetaldehydetransferase (decarboxylating) | H(+) + 2 pyruvate <=> CO(2) + 2-acetyllactate | intracellular | 2.2.1.6, 4.1.3.18 | BHWA1_01046 or BHWA1_01047 or MetaCyc_GJI7_1041_MONOMER or MetaCyc_GJI7_1042_MONOMER | -
Acetyl-CoA:formate C-acetyltransferase | CoA + pyruvate <=> acetyl-CoA(4-) + formate | intracellular | 1.97.1.4, 2.3.1.54 | BHWA1_01937 or BHWA1_01938 | -
(3R)-3-Hydroxybutanoyl-CoA hydro-lyase | H2O + crotonoyl-CoA(4-) <=> (R)-3-hydroxybutanoyl-CoA(4-) | intracellular | 1.1.1.36, 4.2.1.55 | BHWA1_00111 or MetaCyc_GJI7_111_MONOMER or MetaCyc_GJI7_112_MONOMER | -